A KEGG organism pathway
Organism: Klebsiella pneumoniae subsp. pneumoniae NTUH-K2044 (serotype K1) (Prokaryotes > Bacteria > Enterobacteria > Klebsiella)
The steps and any description are KEGG's general ones. This genome's genes are matched to them by orthology.

Reactions
  2,5-Dichloro-carboxymethylenebut-2-en-4-olide => 2,5-Dichloro-4-oxohex-2-enedioate. 2,5-Dichloro-carboxymethylenebut-2-en-4-olide + H2O <=> 2,5-Dichloro-4-oxohex-2-enedioate (R06835, EC 3.1.1.45). Catalysed by carboxymethylenebutenolidase: KP1_4697, ysgA (KP1_0188).
  cis-2-Chloro-4-carboxymethylenebut-2-en-1,4-olide => 2-Chloromaleylacetate. cis-2-Chloro-4-carboxymethylenebut-2-en-1,4-olide + H2O <=> 2-Chloromaleylacetate (R05511, EC 3.1.1.45). Catalysed by carboxymethylenebutenolidase: KP1_4697, ysgA.
  trans-4-Carboxymethylenebut-2-en-4-olide => 2-Maleylacetate. trans-4-Carboxymethylenebut-2-en-4-olide + H2O <=> 2-Maleylacetate (R06838, EC 3.1.1.45). Catalysed by carboxymethylenebutenolidase: KP1_4697, ysgA.
  4-Chlorocatechol => 3-Chloro-cis,cis-muconate. 4-Chlorocatechol + Oxygen <=> 3-Chloro-cis,cis-muconate (R04258, EC 1.13.11.1). Catalysed by catechol 1,2-dioxygenase: KP1_2939.
  cis-4-Carboxymethylenebut-2-en-4-olide => 2-Maleylacetate. cis-4-Carboxymethylenebut-2-en-4-olide + H2O <=> 2-Maleylacetate (R03893, EC 3.1.1.45). Catalysed by carboxymethylenebutenolidase: KP1_4697, ysgA.
  3-Chloro-cis,cis-muconate => Protoanemonin. 3-Chloro-cis,cis-muconate <=> Protoanemonin + Hydrochloric acid + CO2 (R05390, EC 5.5.1.1). Catalysed by muconate cycloisomerase: KP1_2941.
  Protoanemonin => cis-Acetylacrylate. Protoanemonin + H2O <=> cis-Acetylacrylate (R05510, EC 3.1.1.45). Catalysed by carboxymethylenebutenolidase: KP1_4697, ysgA.
  Tetrachlorocatechol => Tetrachloro-cis,cis-muconate. Tetrachlorocatechol + Oxygen <=> Tetrachloro-cis,cis-muconate (R09134, EC 1.13.11.1). Catalysed by catechol 1,2-dioxygenase: KP1_2939.
  2,3,5-Trichlorodienelactone => 2,3,5-Trichloromaleylacetate. 2,3,5-Trichlorodienelactone + H2O <=> 2,3,5-Trichloromaleylacetate (R09136, EC 3.1.1.45). Catalysed by carboxymethylenebutenolidase: KP1_4697, ysgA.

Name of this pathway: Chlorocyclohexane and chlorobenzene degradation - Klebsiella pneumoniae subsp. pneumoniae NTUH-K2044 (serotype K1)
KEGG pathway kpu00361
Class: Metabolism > Xenobiotics biodegradation and metabolism
